Cardiolipin Biosynthesis CL(18:2(9Z,12Z)/16:1(9Z)/18:1(9Z)/18:4(6Z,9Z,12Z,15Z)) (SMP0217080)

Organism: Homo sapiens
Category: Metabolic

Summary
Cardiolipin (CL) is an important component of the inner mitochondrial membrane where it constitutes about 20% of the total lipid composition. It is essential for the optimal function of numerous enzymes that are involved in mitochondrial energy metabolism (Wikipedia). Cardiolipin biosynthesis occurs mainly in the mitochondria, but there also exists an alternative synthesis route for CDP-diacylglycerol that takes place in the endoplasmic reticulum. This second route may supplement this pathway. All membrane-localized enzymes are coloured dark green in the image. First, dihydroxyacetone phosphate (or glycerone phosphate) from glycolysis is used by the cytosolic enzyme glycerol-3-phosphate dehydrogenase [NAD(+)] to synthesize sn-glycerol 3-phosphate. Second, the mitochondrial outer membrane enzyme glycerol-3-phosphate acyltransferase esterifies an acyl-group to the sn-1 position of sn-glycerol 3-phosphate to form 1-acyl-sn-glycerol 3-phosphate (lysophosphatidic acid or LPA). Third, the enzyme 1-acyl-sn-glycerol-3-phosphate acyltransferase converts LPA into phosphatidic acid (PA or 1,2-diacyl-sn-glycerol 3-phosphate) by esterifying an acyl-group to the sn-2 position of the glycerol backbone. PA is then transferred to the inner mitochondrial membrane to continue cardiolipin synthesis. Fourth, magnesium-dependent phosphatidate cytidylyltransferase catalyzes the conversion of PA into CDP-diacylglycerol. Fifth, CDP-diacylglycerol--glycerol-3-phosphate 3-phosphatidyltransferase synthesizes phosphatidylglycerophosphate (PGP). Sixth, phosphatidylglycerophosphatase and protein-tyrosine phosphatase dephosphorylates PGP to form phosphatidylglycerol (PG). Last, cardiolipin synthase catalyzes the synthesis of cardiolipin by transferring a phosphatidyl group from a second CDP-diacylglycerol to PG. It requires a divalent metal cation cofactor.

References
PMID 16678169, PMID 21173190, PMID 22409430, PMID 18238778, PMID 24549054, PMID 7772607, PMID 14702039, PMID 17974005